# Carbon fixation in photosynthetic organisms - Bacillus sp. SDLI1
KEGG pathway bacs00710
Organism: Bacillus sp. SDLI1 (Prokaryotes > Bacteria > Bacilli > Bacillus)
Derived from the reference map by orthology, which does not show that the pathway is active here.
Class: Metabolism > Energy metabolism

## Reductive pentose phosphate cycle (Calvin cycle) (module M00165, partly present)
1) CO2 + D-Ribulose 1,5-bisphosphate => 3-Phospho-D-glycerate. Reaction R00024. No gene is listed for this step.
2) 3-Phospho-D-glycerate => 3-Phospho-D-glyceroyl phosphate. ATP + 3-Phospho-D-glycerate <=> ADP + 3-Phospho-D-glyceroyl phosphate (R01512, EC 2.7.2.3). Catalysed by phosphoglycerate kinase: pgk (AUL54_13985).
3) 3-Phospho-D-glyceroyl phosphate => D-Glyceraldehyde 3-phosphate. D-Glyceraldehyde 3-phosphate + Orthophosphate + NAD+ <=> 3-Phospho-D-glyceroyl phosphate + NADH + H+ (R01061, EC 1.2.1.12, 1.2.1.59). Catalysed by glyceraldehyde 3-phosphate dehydrogenase (phosphorylating): AUL54_13980; glyceraldehyde-3-phosphate dehydrogenase (NAD(P)+) (phosphorylating): AUL54_16745. Alternatively: D-Glyceraldehyde 3-phosphate + Orthophosphate + NADP+ <=> 3-Phospho-D-glyceroyl phosphate + NADPH + H+ (R01063, EC 1.2.1.59). Catalysed by glyceraldehyde-3-phosphate dehydrogenase (NAD(P)+) (phosphorylating): AUL54_16745.
4) D-Glyceraldehyde 3-phosphate <=> Glycerone phosphate (R01015, EC 5.3.1.1). Catalysed by triosephosphate isomerase (TIM): tpiA (AUL54_13990).
5) D-Glyceraldehyde 3-phosphate + Glycerone phosphate => D-Fructose 1,6-bisphosphate. D-Fructose 1,6-bisphosphate <=> Glycerone phosphate + D-Glyceraldehyde 3-phosphate (R01068, EC 4.1.2.13). Catalysed by fructose-bisphosphate aldolase, class II: AUL54_12505.
6) D-Fructose 1,6-bisphosphate => D-Fructose 6-phosphate. D-Fructose 1,6-bisphosphate + H2O <=> D-Fructose 6-phosphate + Orthophosphate (R00762, EC 3.1.3.11). Catalysed by fructose-1,6-bisphosphatase II: glpX (AUL54_12520); fructose-1,6-bisphosphatase III: AUL54_11290.
7) D-Fructose 6-phosphate + D-Glyceraldehyde 3-phosphate <=> D-Erythrose 4-phosphate + D-Xylulose 5-phosphate (R01067, EC 2.2.1.1). Catalysed by transketolase: AUL54_01665.
8) D-Erythrose 4-phosphate + Glycerone phosphate => Sedoheptulose 1,7-bisphosphate. Sedoheptulose 1,7-bisphosphate <=> Glycerone phosphate + D-Erythrose 4-phosphate (R01829, EC 4.1.2.13). Catalysed by fructose-bisphosphate aldolase, class II: AUL54_12505.
9) From the product of step 7: D-Erythrose 4-phosphate + D-Fructose 6-phosphate => Sedoheptulose 7-phosphate + D-Glyceraldehyde 3-phosphate. Sedoheptulose 7-phosphate + D-Glyceraldehyde 3-phosphate <=> D-Erythrose 4-phosphate + D-Fructose 6-phosphate (R08575, EC 2.2.1.2). Catalysed by transaldolase: AUL54_12510.
10) From the product of step 8: Sedoheptulose 1,7-bisphosphate => Sedoheptulose 7-phosphate. Reaction R01845. No gene is listed for this step.
11) Sedoheptulose 7-phosphate + D-Glyceraldehyde 3-phosphate <=> D-Ribose 5-phosphate + D-Xylulose 5-phosphate (R01641, EC 2.2.1.1). Catalysed by transketolase: AUL54_01665.
12) D-Ribose 5-phosphate <=> D-Ribulose 5-phosphate (R01056, EC 5.3.1.6). Catalysed by ribose 5-phosphate isomerase B: AUL54_12610.
13) From the product of step 11: D-Xylulose 5-phosphate => D-Ribulose 5-phosphate. D-Ribulose 5-phosphate <=> D-Xylulose 5-phosphate (R01529, EC 5.1.3.1). Catalysed by ribulose-phosphate 3-epimerase: AUL54_02730.
14) D-Ribulose 5-phosphate => D-Ribulose 1,5-bisphosphate. Reaction R01523. No gene is listed for this step.

## Further reactions
  Oxaloacetate => (S)-Malate. (S)-Malate + NAD+ <=> Oxaloacetate + NADH + H+ (R00342, EC 1.1.1.37). Catalysed by malate dehydrogenase: AUL54_16695.
  Oxaloacetate => Phosphoenolpyruvate. ATP + Oxaloacetate <=> ADP + Phosphoenolpyruvate + CO2 (R00341, EC 4.1.1.49). Catalysed by phosphoenolpyruvate carboxykinase (ATP): AUL54_15945.
